One subsystem of Path2Models BMID000000142293, a genome-scale metabolic model of Streptococcus pneumoniae gamPNI0373: 24 reactions and 22 genes.
The model assigns no subsystems; reactions are grouped by the KEGG pathway of their KEGG reaction, so a group may be only a fragment of its pathway. Arrows are two-way because the pipeline did not curate directions.

- methylglyoxal + glutathione <=> (R)-S-lactoylglutathionate(1-) in the intracellular. (R)-S-Lactoylglutathione methylglyoxal-lyase (isomerizing) (EC 4.4.1.5), encoded by HMPREF1038_00982. KEGG R02530.
- H(+) + malonyl-CoA(5-) + ADP + phosphate <=> acetyl-CoA(4-) + ATP + bicarbonate in the intracellular. Acetyl-CoA:carbon-dioxide ligase (ADP-forming) (EC 6.4.1.2), encoded by HMPREF1038_00467 or HMPREF1038_00469 or HMPREF1038_00470 or HMPREF1038_00471. KEGG R00742.
- dihydrolipoylprotein + acetyl-CoA(4-) <=> CoA + [Dihydrolipoyllysine-residue acetyltransferase] S-acetyldihydrolipoyllysine in the intracellular. acetyl-CoA:enzyme N6-(dihydrolipoyl)lysine S-acetyltransferase (EC 2.3.1.12), encoded by HMPREF1038_01034 or HMPREF1038_01032 or HMPREF1038_01033 or HMPREF1038_01035. KEGG R02569.
- H(+) + [Dihydrolipoyllysine-residue acetyltransferase] S-acetyldihydrolipoyllysine + Thiamine diphosphate <=> 2-Hydroxyethyl-ThPP + Enzyme N6-(lipoyl)lysine in the intracellular. R03270 (EC 1.2.4.1), encoded by HMPREF1038_01032 or HMPREF1038_01033 or HMPREF1038_01034 or HMPREF1038_01035. KEGG R03270.
- H(+) + H(+) + pyruvate + Thiamine diphosphate <=> CO(2) + 2-Hydroxyethyl-ThPP in the intracellular. pyruvate:thiamin diphosphate acetaldehydetransferase (decarboxylating) (EC 1.2.4.1, 2.2.1.6, 4.1.1.1), encoded by HMPREF1038_01032 or HMPREF1038_01033 or HMPREF1038_00486 or HMPREF1038_00487 or HMPREF1038_01034 or HMPREF1038_01035. KEGG R00014.
- H(+) + oxaloacetate + phosphate <=> CO(2) + H2O + phosphoenolpyruvate in the intracellular. phosphate:oxaloacetate carboxy-lyase (adding phosphate;phosphoenolpyruvate-forming) (EC 4.1.1.31), encoded by HMPREF1038_01112. KEGG R00345.
- H(+) + pyruvate + dioxygen + phosphate <=> CO(2) + hydrogen peroxide + acetyl phosphate(2-) in the intracellular. Pyruvate:oxygen 2-oxidoreductase (phosphorylating) (EC 1.2.3.3), encoded by HMPREF1038_00746. KEGG R00207.
- CoA + acetyl phosphate(2-) <=> acetyl-CoA(4-) + phosphate in the intracellular. acetyl-CoA:phosphate acetyltransferase (EC 2.3.1.8), encoded by HMPREF1038_01080. KEGG R00230.
- H(+) + NADH(2-) + acetyl-CoA(4-) <=> CoA + acetaldehyde + NAD(+) in the intracellular. acetaldehyde:NAD+ oxidoreductase (CoA-acetylating) (EC 1.2.1.10), encoded by HMPREF1038_02021. KEGG R00228.
- H(+) + NADH(2-) + pyruvate <=> (S)-lactate + NAD(+) in the intracellular. (S)-Lactate:NAD+ oxidoreductase (EC 1.1.1.27), encoded by HMPREF1038_01224. KEGG R00703.
- 2 H(+) + pyruvate + 2 ferrocytochrome c <=> (S)-lactate + 2 ferricytochrome c in the intracellular. (S)-Lactate:ferricytochrome-c 2-oxidoreductase (EC 1.1.2.3), encoded by HMPREF1038_01224. KEGG R00196.
- pyruvate + (S)-malate <=> (S)-lactate + oxaloacetate in the intracellular. (S)-Lactate:oxaloacetate oxidoreductase (EC 1.1.99.7), encoded by HMPREF1038_01224. KEGG R01447.
- CO(2) + ADP + phosphoenolpyruvate <=> ATP + oxaloacetate in the intracellular. ATP:oxaloacetate carboxy-lyase (transphosphorylating;phosphoenolpyruvate-forming) (EC 4.1.1.49), encoded by HMPREF1038_01112. KEGG R00341.
- H(+) + oxaloacetate + GTP <=> CO(2) + GDP(2-) + phosphoenolpyruvate in the intracellular. GTP:oxaloacetate carboxy-lyase (adding GTP;phosphoenolpyruvate-forming) (EC 4.1.1.32), encoded by HMPREF1038_01112. KEGG R00431.
- H(+) + CO(2) + reduced ferredoxin + acetyl-CoA(4-) <=> CoA + oxidized ferredoxin + pyruvate in the intracellular. pyruvate:ferredoxin 2-oxidoreductase (CoA-acetylating) (EC 1.2.7.-, 1.2.7.1), encoded by HMPREF1038_00309 or HMPREF1038_00504 or HMPREF1038_01032 or HMPREF1038_01033 or HMPREF1038_01034 or HMPREF1038_01035. KEGG R01196.
- pyruvate + ATP <=> H(+) + ADP + phosphoenolpyruvate in the intracellular. ATP:pyruvate 2-O-phosphotransferase (EC 2.7.1.40), encoded by HMPREF1038_00915 or HMPREF1038_01940. KEGG R00200.
- pyruvate + ribonucleoside triphosphate <=> ribonucleoside diphosphate + phosphoenolpyruvate in the intracellular. NTP:pyruvate O2-phosphotransferase (EC 2.7.1.40), encoded by HMPREF1038_00915. KEGG R02320.
- H(+) + CO(2) + phosphoenolpyruvate + IDP <=> ITP(3-) + oxaloacetate in the intracellular. ITP:oxaloacetate carboxy-lyase (adding ITP; phosphoenolpyruvate-forming) (EC 4.1.1.32, 4.1.1.49), encoded by HMPREF1038_01112. KEGG R00726.
- H2O + pyruvate + ATP <=> 2 H(+) + AMP + phosphoenolpyruvate + phosphate in the intracellular. ATP:pyruvate,water phosphotransferase (EC 2.7.9.2), encoded by HMPREF1038_00915. KEGG R00199.
- CoA + pyruvate <=> acetyl-CoA(4-) + formate in the intracellular. Acetyl-CoA:formate C-acetyltransferase (EC 1.97.1.4, 2.3.1.54), encoded by HMPREF1038_00309 or HMPREF1038_00504 or HMPREF1038_01032 or HMPREF1038_01033 or HMPREF1038_01034 or HMPREF1038_01035. KEGG R00212.
- H(+) + NADH(2-) + Enzyme N6-(lipoyl)lysine <=> dihydrolipoylprotein + NAD(+) in the intracellular. enzyme N6-(dihydrolipoyl)lysine:NAD+ oxidoreductase (EC 1.8.1.4), encoded by HMPREF1038_01035 or HMPREF1038_01032 or HMPREF1038_01033 or HMPREF1038_01034. KEGG R07618.
- acetyl phosphate(2-) + ADP <=> acetate + ATP in the intracellular. ATP:acetate phosphotransferase (EC 2.7.2.1, 2.7.2.15), encoded by HMPREF1038_02039. KEGG R00315.
- H2O + acetyl phosphate(2-) <=> H(+) + acetate + phosphate in the intracellular. Acetyl phosphate phosphohydrolase (EC 3.6.1.7), encoded by HMPREF1038_01956. KEGG R00317.
- acetyl phosphate(2-) + phosphate <=> diphosphate(3-) + acetate in the intracellular. diphosphate:acetate phosphotransferase (EC 2.7.2.12), encoded by HMPREF1038_02039. KEGG R00320.

Genes: HMPREF1038_01032, HMPREF1038_01033, HMPREF1038_00486, HMPREF1038_00487, HMPREF1038_01034, HMPREF1038_01035, HMPREF1038_01224, HMPREF1038_00915, HMPREF1038_01940, HMPREF1038_02021, HMPREF1038_01080, HMPREF1038_02039, HMPREF1038_01112, HMPREF1038_00982, HMPREF1038_00309, HMPREF1038_00504, HMPREF1038_00746, HMPREF1038_00467, HMPREF1038_00469, HMPREF1038_00470, HMPREF1038_00471, HMPREF1038_01956

Subsystem: Pyruvate metabolism